Path2Models BMID000000142055: Porphyrin and chlorophyll metabolism
Organism: Pseudomonas denitrificans ATCC 13867
46 reactions and 40 genes.
The model assigns no subsystems; reactions are grouped by the KEGG pathway of their KEGG reaction, so a group may be only a fragment of its pathway. Arrows are two-way because the pipeline did not curate directions.

1. protoheme IX farnesyltransferase, EC 2.5.1.-
   H2O + heme b + Farnesyl diphosphate <-> diphosphate(3-) + ferroheme o  (intracellular)
   Genes: H681_00645 or H681_04865

2. R07412
   ferroheme o <-> heme a  (intracellular)
   Genes: H681_00650

3. L-glutamate:tRNA(Glu) ligase (AMP-forming), EC 6.1.1.17, 6.1.1.24
   ATP + L-glutamate + tRNA(Glu) <-> diphosphate(3-) + AMP + L-glutamyl-tRNA(Glu)  (intracellular)
   Genes: H681_16790

4. L-glutamate-semialdehyde: NADP+ oxidoreductase(L-glutamyl-tRNA(Glu)-forming), EC 1.2.1.70
   H(+) + NADPH + L-glutamyl-tRNA(Glu) <-> (S)-4-amino-5-oxopentanoic acid zwitterion + NADP(+) + tRNA(Glu)  (intracellular)
   Genes: H681_20640

5. (S)-4-Amino-5-oxopentanoate 4,5-aminomutase, EC 5.4.3.8
   5-aminolevulinate <-> (S)-4-amino-5-oxopentanoic acid zwitterion  (intracellular)
   Genes: H681_03425 or H681_24850

6. R05812, EC 1.3.1.54
   H(+) + cobalt-precorrin-6A + NADPH <-> NADP(+) + cobalt-dihydro-precorrin 6  (intracellular)
   Genes: H681_03030

7. precorrin-6Y:NADP+ oxidoreductase, EC 1.3.1.54
   H(+) + H(+) + precorrin-6A + NADPH <-> NADP(+) + precorrin-6B  (intracellular)
   Genes: H681_03030

8. S-Adenosyl-L-methionine:1-precorrin-6Y C5,15-methyltransferase (C-12-decarboxylating), EC 2.1.1.132
   2 H(+) + CO(2) + precorrin-8X(7-) + 2 S-adenosyl-L-homocysteine <-> 2 S-adenosyl-L-methionine + precorrin-6B  (intracellular)
   Genes: H681_03020

9. coproporphyrinogen-III:S-adenosyl-L-methionine oxidoreductase(decarboxylating), EC 1.3.99.22
   2 CO(2) + 2 5'-deoxyadenosine + protoporphyrinogen(2-) + 2 L-methionine zwitterion <-> 2 S-adenosyl-L-methionine + coproporphyrinogen III(4-)  (intracellular)
   Genes: H681_01750 or H681_06975 or H681_15195 or H681_00330

10. S-adenosyl-L-methionine:uroporphyrin-III C-methyltransferase, EC 2.1.1.107
   H(+) + 2 S-adenosyl-L-homocysteine + dihydrosirohydrochlorin <-> 2 S-adenosyl-L-methionine + uroporphyrinogen III(8-)  (intracellular)
   Genes: H681_01270 or H681_10675 or H681_13625

11. S-adenosyl-L-methionine:cobalt-factor-II C20-methyltransferase, EC 2.1.1.151
   H(+) + S-adenosyl-L-homocysteine + cobalt-factor III <-> S-adenosyl-L-methionine + cobalt-sirohydrochlorin  (intracellular)
   Genes: H681_03005

12. R05809, EC 2.1.1.131
   S-adenosyl-L-homocysteine + cobalt-precorrin 4 <-> S-adenosyl-L-methionine + cobalt-precorrin 3  (intracellular)
   Genes: H681_03000

13. cobalt-precorrin-4 methyltransferase, EC 2.1.1.133
   H(+) + S-adenosyl-L-homocysteine + cobalt-precorrin 5 <-> S-adenosyl-L-methionine + cobalt-precorrin 4  (intracellular)
   Genes: H681_03085

14. S-adenosyl-L-methionine:precorrin-4 C20-methyltransferase, EC 2.1.1.130
   H(+) + precorrin-3A(7-) + S-adenosyl-L-homocysteine <-> S-adenosyl-L-methionine + dihydrosirohydrochlorin  (intracellular)
   Genes: H681_03005

15. S-adenosyl-L-methionine:precorrin-3B C17-methyltransferase, EC 2.1.1.131
   2 H(+) + precorrin-4(8-) + S-adenosyl-L-homocysteine <-> precorrin-3B(7-) + S-adenosyl-L-methionine  (intracellular)
   Genes: H681_03000

16. S-adenosyl-L-methionine:precorrin-4 C11 methyltransferase, EC 2.1.1.133
   H(+) + precorrin-5(8-) + S-adenosyl-L-homocysteine <-> precorrin-4(8-) + S-adenosyl-L-methionine  (intracellular)
   Genes: H681_03085

17. S-adenosyl-L-methionine:cobalt-precorrin-5B (C1)-methyltransferase, EC 2.1.1.195
   2 H(+) + S-adenosyl-L-homocysteine + cobalt-precorrin-6A <-> S-adenosyl-L-methionine + Cobalt-precorrin 5B  (intracellular)
   Genes: H681_03025

18. cobalt-precorrin 5A acylhydrolase, EC 3.7.1.12
   H(+) + acetaldehyde + Cobalt-precorrin 5B <-> 2 H(+) + H2O + cobalt-precorrin 5  (intracellular)
   Genes: H681_03000 or H681_03080

19. precorrin-3A,NADH:oxygen oxidoreductase (20-hydroxylating), EC 1.14.13.83
   H(+) + NADH(2-) + precorrin-3A(7-) + dioxygen <-> precorrin-3B(7-) + H2O + NAD(+)  (intracellular)
   Genes: H681_03015

20. S-Adenosyl-L-methionine:uroporphyrin-III C-methyltransferase, EC 1.3.1.76, 2.1.1.107
   H(+) + NADH(2-) + sirohydrochlorin <-> NAD(+) + dihydrosirohydrochlorin  (intracellular)
   Genes: H681_13625

21. Uroporphyrinogen-III carboxy-lyase, EC 4.1.1.37
   4 H(+) + uroporphyrinogen III(8-) <-> 4 CO(2) + coproporphyrinogen III(4-)  (intracellular)
   Genes: H681_22585

22. Coproporphyrinogen:oxygen oxidoreductase(decarboxylating), EC 1.3.3.3
   2 H(+) + dioxygen + coproporphyrinogen III(4-) <-> 2 CO(2) + 2 H2O + protoporphyrinogen(2-)  (intracellular)
   Genes: H681_00330 or H681_01750 or H681_06975 or H681_15195

23. Uroporphyrinogen I carboxy-lyase, EC 4.1.1.37
   4 H(+) + uroporphyrinogen I <-> 4 CO(2) + coproporphyrinogen I  (intracellular)
   Genes: H681_22585

24. Hydroxymethylbilane hydro-lyase(cyclizing), EC 4.2.1.75
   H2O + uroporphyrinogen III(8-) <-> preuroporphyrinogen(8-)  (intracellular)
   Genes: H681_01265

25. porphobilinogen:(4-[2-carboxyethyl]-3-[carboxymethyl]pyrrol-2-yl)methyltransferase (hydrolysing), EC 2.5.1.61, 4.2.1.24, 4.3.1.8
   H2O + 4 porphobilinogen(1-) <-> 4 NH4(+) + preuroporphyrinogen(8-)  (intracellular)
   Genes: H681_01260

26. R05222, EC 2.7.7.62
   H(+) + GTP + adenosylcobinamide phosphate(1-) <-> diphosphate(3-) + adenosylcobinamide-GDP  (intracellular)
   Genes: H681_17985

27. R05223, EC 2.7.8.26
   H(+) + GMP(3-) + adenosylcobalamin <-> adenosylcobinamide-GDP + alpha-ribazole  (intracellular)
   Genes: H681_17970

28. R04594, EC 3.1.3.73
   alpha-ribazole + phosphate <-> alpha-ribazole 5'-phosphate(2-) + H2O  (intracellular)
   Genes: H681_17975

29. Nicotinate-nucleotide:dimethylbenzimidazole phospho-D-ribosyltransferase, EC 2.4.2.21
   H(+) + alpha-ribazole 5'-phosphate(2-) + nicotinate <-> 5,6-dimethylbenzimidazole + nicotinate beta-D-ribonucleotide  (intracellular)
   Genes: H681_17980

30. protoheme ferro-lyase (protoporphyrin-forming), EC 4.99.1.1
   2 H(+) + heme b <-> Fe(2+) + Protoporphyrin  (intracellular)
   Genes: H681_20570

31. S-Adenosyl-L-methionine:uroporphyrin-III C-methyltransferase, EC 4.99.1.4
   H(+) + 2 H(+) + siroheme <-> Fe(2+) + sirohydrochlorin  (intracellular)
   Genes: H681_13625

32. Magnesium-protoporphyrin IX chelatase, EC 6.6.1.1
   H2O + ATP + Mg(2+) + Protoporphyrin <-> 3 H(+) + ADP + phosphate + Mg-protoporphyrin  (intracellular)
   Genes: H681_03050

33. 5-aminolevulinate hydro-lyase (adding 5-aminolevulinate and cyclizing; porphobilinogen-forming), EC 4.2.1.24
   H(+) + 2 H2O + porphobilinogen(1-) <-> 2 5-aminolevulinate  (intracellular)
   Genes: H681_01360

34. Precorrin 8X 11,12-methylmutase, EC 5.4.1.2
   H(+) + precorrin-8X(7-) <-> hydrogenobyrinate  (intracellular)
   Genes: H681_03010

35. R05224, EC 6.3.5.9
   2 H2O + 2 ATP + 2 L-glutamine zwitterion + hydrogenobyrinate <-> 2 H(+) + 2 ADP + 2 L-glutamate + 2 phosphate + hydrogenobyrinate a,c-diamide  (intracellular)
   Genes: H681_18010

36. cobyrinate:L-glutamine amido-ligase (ADP-forming), EC 6.3.5.11
   2 H(+) + 2 ADP + 2 L-glutamate + 2 phosphate + cob(II)yrinic acid a,c diamide(4-) <-> cob(II)yrinate(6-) + 2 H2O + 2 ATP + 2 L-glutamine zwitterion  (intracellular)
   Genes: H681_18010

37. R05814, EC 5.4.1.2
   cob(II)yrinate(6-) <-> cobalt-precorrin-8X  (intracellular)
   Genes: H681_03010

38. R05225, EC 6.3.5.10
   4 H(+) + 4 ADP + adenosylcobyrate + 4 L-glutamate + 4 phosphate <-> adenosylcob(III)yrinate a,c-diamide + 4 H2O + 4 ATP + 4 L-glutamine zwitterion  (intracellular)
   Genes: H681_17990

39. ATP:cob(I)yrinic acid-a,c-diamide Cobeta-adenosyltransferase, EC 2.5.1.17
   H(+) + ATP + Cob(I)yrinate a,c diamide <-> adenosylcob(III)yrinate a,c-diamide + triphosphate(4-)  (intracellular)
   Genes: H681_05690 or H681_18015

40. ATP:cobinamide Cobeta-adenosyltransferase, EC 2.5.1.17
   H(+) + cob(I)inamide + ATP <-> triphosphate(4-) + adenosylcobinamide  (intracellular)
   Genes: H681_05690 or H681_18015

41. R05221, EC 2.7.1.156
   H(+) + ADP + adenosylcobinamide phosphate(1-) <-> ATP + adenosylcobinamide  (intracellular)
   Genes: H681_17985

42. R06558, EC 2.7.1.156
   H(+) + GTP + adenosylcobinamide <-> H(+) + GDP(2-) + adenosylcobinamide phosphate(1-)  (intracellular)
   Genes: H681_17985

43. adenosylcobyric acid:(R)-1-aminopropan-2-yl phosphate ligase, EC 6.3.1.10
   H(+) + ADP + adenosylcobinamide phosphate(1-) + phosphate <-> (R)-1-ammoniopropan-2-yl phosphate(1-) + ATP + adenosylcobyrate  (intracellular)
   Genes: H681_17995 or H681_18000

44. adenosylcobyric acid:(R)-1-aminopropan-2-ol ligase (ADP-forming), EC 6.3.1.10
   H(+) + adenosylcobinamide + ADP + phosphate <-> (2R)-2-hydroxypropylammonium + ATP + adenosylcobyrate  (intracellular)
   Genes: H681_17995 or H681_18000

45. adenosylcobinamide amidohydrolase, EC 3.5.1.90
   H2O + adenosylcobinamide <-> (2R)-2-hydroxypropylammonium + adenosylcobyrate  (intracellular)
   Genes: H681_17995 or H681_18000

46. hydrogenobyrinic-acid-a,c-diamide:cobalt cobalt-ligase (ADP-forming), EC 6.6.1.2
   H2O + ATP + Co(2+) + hydrogenobyrinate a,c-diamide <-> 3 H(+) + ADP + phosphate + cob(II)yrinic acid a,c diamide(4-)  (intracellular)
   Genes: H681_03060

Genes: H681_01750, H681_06975, H681_15195, H681_00330, H681_00645, H681_04865, H681_20570, H681_03050, H681_22585, H681_01265, H681_01270, H681_10675, H681_13625, H681_01260, H681_01360, H681_03425, H681_24850, H681_20640, H681_16790, H681_03005, H681_03000, H681_03085, H681_03030, H681_03015, H681_03010, H681_18010, H681_03060, H681_05690, H681_18015, H681_17990, H681_17985, H681_17970, H681_17975, H681_17980, H681_00650, H681_17995, H681_18000, H681_03020, H681_03080, H681_03025